# De Novo Triacylglycerol Biosynthesis TG(14:0/20:4(8Z,11Z,14Z,17Z)/16:0) (SMP0016817, PW017692)

Organism: Homo sapiens
Category: Metabolic

## Summary
A triglyceride (TG, triacylglycerol, TAG, or triacylglyceride) is an ester derived from glycerol and three fatty acids. Triglycerides are the main constituents of body fat in humans and other animals, as well as vegetable fat. They are also present in the blood to enable the bidirectional transference of adipose fat and blood glucose from the liver, and are a major component of human skin oils. (Wikipedia) De novo biosynthesis of triglycerides is also known as the phosphatidic acid pathway, and it is mainly associated with the liver and adipose tissue. All membrane-localized enzymes are coloured dark green in the image. First, dihydroxyacetone phosphate (or glycerone phosphate) from glycolysis is used by the cytosolic enzyme glycerol-3-phosphate dehydrogenase [NAD(+)] to synthesize sn-glycerol 3-phosphate. Second, the mitochondrial outer membrane enzyme glycerol-3-phosphate acyltransferase esterifies an acyl-group to the sn-1 position of sn-glycerol 3-phosphate to form 1-acyl-sn-glycerol 3-phosphate (lysophosphatidic acid or LPA). The next three steps are localized to the endoplasmic reticulum membrane. The enzyme 1-acyl-sn-glycerol-3-phosphate acyltransferase converts LPA into phosphatidic acid (1,2-diacyl-sn-glycerol 3-phosphate) by esterifying an acyl-group to the sn-2 position of the glycerol backbone. Next, magnesium-dependent phosphatidate phosphatase catalyzes the conversion of phosphatidic acid into diacylglycerol. Last, the enzyme diacylglycerol O-acyltransferase synthesizes triacylglycerol from diacylglycerol and a fatty acyl-CoA.

## Reactions
1. NADH + Dihydroxyacetone phosphate + Hydrogen Ion => NAD + Glycerol 3-phosphate; enzyme: Glycerol-3-phosphate dehydrogenase [NAD(+)], cytoplasmic (GPD1)
2. Tetradecanoyl-CoA + Glycerol 3-phosphate => Coenzyme A + LPA(14:0/0:0); enzyme: Glycerol-3-phosphate acyltransferase 1, mitochondrial (GPAM)
3. LPA(14:0/0:0) + Eicosatetraenoyl-CoA => Coenzyme A + PA(14:0/20:4(8Z,11Z,14Z,17Z)); enzyme: 1-acyl-sn-glycerol-3-phosphate acyltransferase alpha (AGPAT1)
4. Water + PA(14:0/20:4(8Z,11Z,14Z,17Z)) => DG(14:0/20:4(8Z,11Z,14Z,17Z)/0:0) + Phosphate; enzyme: Phosphatidate phosphatase LPIN1 (LPIN1)
5. DG(14:0/20:4(8Z,11Z,14Z,17Z)/0:0) + Palmityl-CoA => Coenzyme A + TG(14:0/20:4(8Z,11Z,14Z,17Z)/16:0); enzyme: Diacylglycerol O-acyltransferase 1 (DGAT1)

## Linked pathways
Glycolysis via Dihydroxyacetone phosphate

## Proteins
Glycerol-3-phosphate acyltransferase 1, mitochondrial (GPAM, Q9HCL2); Glycerol-3-phosphate dehydrogenase [NAD(+)], cytoplasmic (GPD1, P21695); 1-acyl-sn-glycerol-3-phosphate acyltransferase alpha (AGPAT1, Q99943); Diacylglycerol O-acyltransferase 1 (DGAT1, O75907); Phosphatidate phosphatase LPIN1 (LPIN1, Q14693)

## Metabolites
Coenzyme A; DG(14:0/20:4(8Z,11Z,14Z,17Z)/0:0); Dihydroxyacetone phosphate; Eicosatetraenoyl-CoA; Glycerol 3-phosphate; Hydrogen Ion; LPA(14:0/0:0); NAD; NADH; PA(14:0/20:4(8Z,11Z,14Z,17Z)); Palmityl-CoA; Phosphate; TG(14:0/20:4(8Z,11Z,14Z,17Z)/16:0); Tetradecanoyl-CoA; Water

## References
PMID 18238778, PMID 21873652, PMID 16214399, PMID 8944226, PMID 24549054, PMID 7772607, PMID 14702039, PMID 17974005